AGORA2 Streptococcus parasanguinis FW213: Plant polysaccharide degradation
Organism: Streptococcus parasanguinis FW213
7 reactions and 12 genes.

reaction | equation | compartment | EC | gene rule | PMID
UDP-apiose:apigenin 7-O-beta-D-glucoside 2-O-beta-D-apiofuranosyltransferase | Apigenin 7-O-beta-D-glucoside + UDP-apiose ⇌ Apigenin 7-O-[beta-D-apiosyl-(1->2)-beta-D-glucoside] + H+ + UDP | cytosol | - | SPAF_RS00685 | -
ATP:L-arabinose 1-phosphotransferase | L-arabinose + ATP ⇌ ADP + beta-L-Arabinose 1-phosphate | cytosol | - | SPAF_RS08770 or WP_014713878.1 | -
Digalacturonate hydrolase | Digalacturonate + H2O ⇌ 2 D-Galacturonate | cytosol | - | SPAF_RS08545 | -
a-galactosidase (melibiose) | H2O + Melibiose → D-Galactose + D-glucose | cytosol | 3.2.1.22 | SPAF_RS06685 or WP_041826367.1 | -
a-galactosidase (stachyose) | H2O + Stachyose ⇌ D-Galactose + Raffinose | cytosol | 3.2.1.22 | WP_041826367.1 or SPAF_RS06685 | -
Raffinose galactohydrolase | H2O + Raffinose → D-Galactose + Sucrose | cytosol | 3.2.1.22 | WP_041826367.1 or SPAF_RS06685 | -
sucrose hydrolyzing enzyme | H2O + Sucrose → D-Fructose + D-glucose | cytosol | 3.2.1.26 | (WP_041826193.1 or WP_014712754.1 or SPAF_RS01465) or (WP_014714033.1 or SPAF_RS00665 or WP_041826173.1) | -

Genes: SPAF_RS00685, SPAF_RS08770, WP_014713878.1, SPAF_RS08545, SPAF_RS06685, WP_041826367.1, WP_041826193.1, WP_014712754.1, SPAF_RS01465, WP_014714033.1, SPAF_RS00665, WP_041826173.1